Phosphonate and phosphinate metabolism in Propionibacterium acidipropionici (strain ATCC 4875 / DSM 20272 / JCM 6432 / NBRC 12425 / NCIMB 8070)
Subsystem of Path2Models BMID000000142179, a genome-scale metabolic model of Propionibacterium acidipropionici (strain ATCC 4875 / DSM 20272 / JCM 6432 / NBRC 12425 / NCIMB 8070). It holds 2 reactions and 2 genes.
The model assigns no subsystems; reactions are grouped by the KEGG pathway of their KEGG reaction, so a group may be only a fragment of its pathway. Arrows are two-way because the pipeline did not curate directions.

1. acetyl-CoA:demethylphosphinothricin N-acetyltransferase, EC 2.3.1.-
   H(+) + CoA + N-acetyl demethylphosphinothricin <=> acetyl-CoA(4-) + demethyl-phosphinothricin  (intracellular)
   Genes: PACID_04390

2. alpha-D-Ribose-1,2-cyclic-phosphate-5-phosphate + H2O <=> D-Ribose 1,5-bisphosphate, EC 3.1.4.55
   kegg_C20440 + H2O <=> alpha-D-ribose 1,5-bisphosphate  (intracellular)
   Genes: PACID_08590